One subsystem of Path2Models BMID000000141865, a genome-scale metabolic model of Hahella chejuensis (strain KCTC 2396): 37 reactions and 63 genes.
The model assigns no subsystems; reactions are grouped by the KEGG pathway of their KEGG reaction, so a group may be only a fragment of its pathway. Arrows are two-way because the pipeline did not curate directions.

1. L-serine hydro-lyase (adding homocysteine; L-cystathionine-forming), EC 4.2.1.22
   H2O + L-cystathionine dizwitterion ⇌ homocysteine zwitterion + L-serine  (intracellular)
   Genes: HCH_03693 or MetaCyc_GHAL_833_MONOMER or MetaCyc_GHAL_3543_MONOMER or MetaCyc_GHAL_6486_MONOMER
   KEGG R01290

2. O4-succinyl-L-homoserine:hydrogen sulfide S-(3-amino-3-carboxypropyl)transferase, EC 2.5.1.-, 2.5.1.48, 4.2.99.9
   O-succinyl-L-homoserinate(1-) + hydrogen sulfide ⇌ homocysteine zwitterion + succinate(2-)  (intracellular)
   Genes: HCH_02443 or MetaCyc_GHAL_2357_MONOMER
   KEGG R01288

3. 5-Methyltetrahydrofolate:L-homocysteine S-methyltransferase, EC 2.1.1.13, 2.1.1.14
   L-methionine zwitterion + (6S)-5,6,7,8-tetrahydrofolate ⇌ homocysteine zwitterion + 5-methyltetrahydrofolate(2-)  (intracellular)
   Genes: HCH_02542 or HCH_01174 or MetaCyc_GHAL_2450_MONOMER
   KEGG R00946

4. 5-Methyltetrahydropteroyltri-L-glutamate:L-homocysteine S-methyltransferase, EC 2.1.1.14
   homocysteine zwitterion + 5-methyltetrahydropteroyltri-L-glutamate(4-) ⇌ tetrahydropteroyltri-L-glutamate(4-) + L-methionine zwitterion  (intracellular)
   Genes: HCH_01174 or HCH_02542 or MetaCyc_GHAL_1128_MONOMER
   KEGG R04405

5. ATP:L-methionine S-adenosyltransferase, EC 2.5.1.6
   H2O + ATP + L-methionine zwitterion ⇌ diphosphate(3-) + S-adenosyl-L-methionine + phosphate  (intracellular)
   Genes: HCH_01533 or MetaCyc_GHAL_1471_MONOMER
   KEGG R00177

6. S-adenosyl-L-methionine carboxy-lyase [(5-deoxy-5-adenosyl)(3-aminopropyl)methylsulfonium-forming], EC 4.1.1.50
   H(+) + S-adenosyl-L-methionine ⇌ CO(2) + S-adenosylmethioninaminium  (intracellular)
   Genes: HCH_06136 or MetaCyc_GHAL_5929_MONOMER
   KEGG R00178

7. S-adenosylmethioninamine:putrescine 3-aminopropyltransferase, EC 2.5.1.16
   H(+) + spermidine(3+) + 5'-S-methyl-5'-thioadenosine ⇌ putrescine + S-adenosylmethioninaminium  (intracellular)
   Genes: HCH_06404 or MetaCyc_GHAL_681_MONOMER or MetaCyc_GHAL_6205_MONOMER
   KEGG R01920

8. S-adenosylmethioninamine:spermidine 3-aminopropyltransferase, EC 2.5.1.16, 2.5.1.22
   H(+) + 5'-S-methyl-5'-thioadenosine + spermine(4+) ⇌ spermidine(3+) + S-adenosylmethioninaminium  (intracellular)
   Genes: HCH_06404
   KEGG R02869

9. S-Adenosyl-L-methionine:DNA (cytosine-5-)-methyltransferase, EC 2.1.1.37
   H(+) + a DNA 5-methylcytosine + S-adenosyl-L-homocysteine ⇌ DNA-Cytosines + S-adenosyl-L-methionine  (intracellular)
   Genes: HCH_02855 or HCH_05719 or HCH_06653 or MetaCyc_GHAL_3326_MONOMER
   KEGG R04858

10. S-Adenosyl-L-methionine:L-homocysteine S-methyltransferase, EC 2.1.1.-, 2.1.1.10
   H(+) + S-adenosyl-L-homocysteine + L-methionine zwitterion ⇌ homocysteine zwitterion + S-adenosyl-L-methionine  (intracellular)
   Genes: HCH_01174 or HCH_02542
   KEGG R00650

11. S-Adenosyl-L-homocysteine hydrolase, EC 3.3.1.1
   S-adenosyl-L-homocysteine + H2O ⇌ homocysteine zwitterion + adenosine  (intracellular)
   Genes: HCH_01532 or HCH_06377 or MetaCyc_GHAL_1470_MONOMER or MetaCyc_GHAL_6177_MONOMER
   KEGG R00192

12. O-acetyl-L-homoserine:hydrogen sulfide S-(3-amino-3-carboxypropyl)transferase, EC 2.5.1.49, 4.2.99.10, 4.2.99.8
   O-acetyl-L-homoserine zwitterion + hydrogen sulfide ⇌ homocysteine zwitterion + acetate  (intracellular)
   Genes: HCH_04407 or MetaCyc_GHAL_4224_MONOMER
   KEGG R01287

13. O3-acetyl-L-serine:hydrogen-sulfide 2-amino-2-carboxyethyltransferase, EC 2.5.1.47, 2.5.1.49, 2.5.1.65, 4.2.99.8
   acetate + L-cysteine zwitterion ⇌ O-acetyl-L-serine zwitterion + hydrogen sulfide  (intracellular)
   Genes: HCH_01805 or HCH_02622 or HCH_06702 or MetaCyc_GHAL_833_MONOMER or MetaCyc_GHAL_3543_MONOMER or MetaCyc_GHAL_6486_MONOMER or MetaCyc_GHAL_1736_MONOMER or MetaCyc_GHAL_2523_MONOMER
   KEGG R00897

14. acetyl-CoA:L-serine O-acetyltransferase, EC 2.3.1.30
   CoA + O-acetyl-L-serine zwitterion ⇌ acetyl-CoA(4-) + L-serine  (intracellular)
   Genes: HCH_04463 or HCH_06160 or MetaCyc_GHAL_4642_MONOMER or MetaCyc_GHAL_5950_MONOMER or MetaCyc_GHAL_5951_MONOMER or MetaCyc_GHAL_5962_MONOMER or MetaCyc_GHAL_4281_MONOMER
   KEGG R00586

15. Acetyl-CoA:L-homoserine O-acetyltransferase, EC 2.3.1.31
   CoA + O-acetyl-L-homoserine zwitterion ⇌ acetyl-CoA(4-) + L-homoserine zwitterion  (intracellular)
   Genes: HCH_06359 or MetaCyc_GHAL_6159_MONOMER
   KEGG R01776

16. L-Homoserine:NAD+ oxidoreductase, EC 1.1.1.3
   H(+) + NADH(2-) + L-aspartate 4-semialdehyde ⇌ L-homoserine zwitterion + NAD(+)  (intracellular)
   Genes: HCH_01779
   KEGG R01773

17. L-homoserine:NADP+ oxidoreductase, EC 1.1.1.3
   H(+) + L-aspartate 4-semialdehyde + NADPH ⇌ L-homoserine zwitterion + NADP(+)  (intracellular)
   Genes: HCH_01779 or MetaCyc_GHAL_1713_MONOMER
   KEGG R01775

18. L-Aspartate-4-semialdehyde:NADP+ oxidoreductase (phosphorylating), EC 1.2.1.11
   H(+) + 4-phosphonato-L-aspartic acid(2-) + NADPH ⇌ L-aspartate 4-semialdehyde + NADP(+) + phosphate  (intracellular)
   Genes: HCH_02431 or MetaCyc_GHAL_2346_MONOMER
   KEGG R02291

19. L-Serine hydro-lyase, EC 4.3.1.17
   2-aminoacrylic acid + H2O ⇌ L-serine  (intracellular)
   Genes: HCH_03859
   KEGG R00590

20. O3-Acetyl-L-serine acetate-lyase (adding hydrogen sulfide), EC 2.5.1.47, 2.5.1.48
   H(+) + S-sulfo-L-cysteine + acetate ⇌ trioxidosulfanidosulfate(1-) + O-acetyl-L-serine zwitterion  (intracellular)
   Genes: HCH_01805 or MetaCyc_GHAL_833_MONOMER or MetaCyc_GHAL_3543_MONOMER or MetaCyc_GHAL_6486_MONOMER or MetaCyc_GHAL_1736_MONOMER or MetaCyc_GHAL_2523_MONOMER
   KEGG R03132

21. 3-Mercaptopyruvate:cyanide sulfurtransferase, EC 2.8.1.2
   pyruvate + trioxidosulfanidosulfate(1-) ⇌ 3-mercaptopyruvate + HSO(3)(-)  (intracellular)
   Genes: HCH_04507 or HCH_05396
   KEGG R03105

22. L-cysteine:2-oxoglutarate aminotransferase, EC 2.6.1.1
   2-oxoglutarate + L-cysteine zwitterion ⇌ 3-mercaptopyruvate + glutamate(1-)  (intracellular)
   Genes: HCH_02799 or HCH_04972
   KEGG R00896

23. L-Cysteine:2-oxoglutarate aminotransferase, EC 2.6.1.1, 2.6.1.3
   2-oxoglutarate + L-cysteine zwitterion ⇌ 3-mercaptopyruvate + L-glutamate  (intracellular)
   Genes: HCH_02799 or HCH_04972
   KEGG R00895

24. L-cysteate:2-oxoglutarate aminotransferase, EC 2.6.1.1
   2-oxoglutarate + L-cysteate(1-) ⇌ 3-sulfonatopyruvate(2-) + L-glutamate  (intracellular)
   Genes: HCH_02799 or HCH_04972 or MetaCyc_GHAL_2963_MONOMER or MetaCyc_GHAL_4792_MONOMER or MetaCyc_GHAL_5151_MONOMER
   KEGG R02433

25. 3-sulfino-L-alanine:2-oxoglutarate aminotransferase, EC 2.6.1.-, 2.6.1.1
   2-oxoglutarate + 3-sulfino-L-alanine ⇌ 3-sulfinyl-pyruvate + L-glutamate  (intracellular)
   Genes: HCH_02799 or HCH_04972
   KEGG R02619

26. O-acetyl-L-homoserine acetate-lyase (L-homocysteine forming), EC 2.5.1.49
   H(+) + thioredoxin + trioxidosulfanidosulfate(1-) + O-acetyl-L-homoserine zwitterion ⇌ homocysteine zwitterion + thioredoxin disulfide + acetate + HSO(3)(-)  (intracellular)
   Genes: HCH_04407
   KEGG R02026

27. Trimethylaminoacetate:L-homosysteine S-methyltransferase, EC 2.1.1.5
   homocysteine zwitterion + betaine ⇌ N,N-dimethylglycine zwitterion + L-methionine zwitterion  (intracellular)
   Genes: HCH_01174 or HCH_02542
   KEGG R02821

28. S-(5-deoxy-D-ribos-5-yl)-L-homocysteine homocysteine-lyase [(4S)-4,5-dihydroxypentan-2,3-dione-forming], EC 4.4.1.21
   homocysteine zwitterion + (S)-4,5-dihydroxypentane-2,3-dione ⇌ S-(5-deoxy-D-ribos-5-yl)-L-homocysteine zwitterion  (intracellular)
   KEGG R01291

29. S-Adenosyl-L-homocysteine homocysteinylribohydrolase, EC 3.2.2.9
   adenine + S-(5-deoxy-D-ribos-5-yl)-L-homocysteine zwitterion ⇌ S-adenosyl-L-homocysteine + H2O  (intracellular)
   KEGG R00194

30. ATP:L-aspartate 4-phosphotransferase, EC 2.7.2.4
   ATP + L-aspartate(1-) ⇌ 4-phosphonato-L-aspartic acid(2-) + ADP  (intracellular)
   Genes: HCH_05208 or MetaCyc_GHAL_5018_MONOMER
   KEGG R00480

31. S-methyl-5-thio-D-ribulose-1-phosphate hydro-lyase, EC 4.2.1.109
   H2O + 5-(methylsulfanyl)-2,3-dioxopentyl phosphate(2-) ⇌ S-methyl-5-thio-D-ribulose 1-phosphate(2-)  (intracellular)
   Genes: HCH_01844 or MetaCyc_GHAL_1772_MONOMER
   KEGG R07392

32. 5-Methylthio-5-deoxy-D-ribose-1-phosphate ketol-isomerase, EC 5.3.1.23
   S-methyl-5-thio-alpha-D-ribose 1-phosphate(2-) ⇌ S-methyl-5-thio-D-ribulose 1-phosphate(2-)  (intracellular)
   Genes: HCH_04355 or MetaCyc_GHAL_4173_MONOMER
   KEGG R04420

33. S-methyl-5'-thioadenosine:phosphate S-methyl-5-thio-alpha-D-ribosyl-transferase, EC 2.4.2.28
   adenine + S-methyl-5-thio-alpha-D-ribose 1-phosphate(2-) ⇌ 5'-S-methyl-5'-thioadenosine + phosphate  (intracellular)
   Genes: HCH_02681
   KEGG R01402

34. 2-hydroxy-5-(methylthio)-3-oxopent-1-enyl phosphate phosphohydrolase, EC 3.1.3.77, 3.1.3.87
   H2O + 5-(methylsulfanyl)-2,3-dioxopentyl phosphate(2-) ⇌ H(+) + 1,2-dihydroxy-3-keto-5-methylthiopentene + phosphate  (intracellular)
   Genes: HCH_01846 or MetaCyc_GHAL_1774_MONOMER
   KEGG R07394, R07395

35. 1,2-dihydroxy-5-(methylthio)pent-1-en-3-one:oxygen oxidoreductase (formate-forming), EC 1.13.11.54
   H(+) + 4-methylthio-2-oxobutanoate + formate ⇌ dioxygen + 1,2-dihydroxy-3-keto-5-methylthiopentene  (intracellular)
   Genes: HCH_01845
   KEGG R07364

36. 1,2-dihydroxy-5-(methylthio)pent-1-en-3-one:oxygen oxidoreductase (formate- and CO-forming), EC 1.13.11.53
   H(+) + dioxygen + 1,2-dihydroxy-3-keto-5-methylthiopentene ⇌ H(+) + 3-(methylthio)propionate + carbon monoxide(1+) + formate  (intracellular)
   Genes: HCH_01845
   KEGG R07363

37. L-cystathionine cysteine-lyase (deaminating; 2-oxobutanoate-forming), EC 4.4.1.1
   H2O + L-cystathionine dizwitterion ⇌ NH4(+) + 2-oxobutanoate + L-cysteine zwitterion  (intracellular)
   Genes: MetaCyc_GHAL_3543_MONOMER
   KEGG R01001

Genes: HCH_03693, MetaCyc_GHAL_833_MONOMER, MetaCyc_GHAL_3543_MONOMER, MetaCyc_GHAL_6486_MONOMER, HCH_05208, MetaCyc_GHAL_5018_MONOMER, HCH_02431, MetaCyc_GHAL_2346_MONOMER, HCH_01779, MetaCyc_GHAL_1713_MONOMER, HCH_02443, MetaCyc_GHAL_2357_MONOMER, HCH_01845, HCH_01844, MetaCyc_GHAL_1772_MONOMER, HCH_04355, MetaCyc_GHAL_4173_MONOMER, HCH_02681, HCH_06404, MetaCyc_GHAL_681_MONOMER, MetaCyc_GHAL_6205_MONOMER, HCH_06136, MetaCyc_GHAL_5929_MONOMER, HCH_02542, HCH_01174, MetaCyc_GHAL_2450_MONOMER, MetaCyc_GHAL_1128_MONOMER, HCH_01533, MetaCyc_GHAL_1471_MONOMER, HCH_01532, HCH_06377, MetaCyc_GHAL_1470_MONOMER, MetaCyc_GHAL_6177_MONOMER, HCH_02855, HCH_05719, HCH_06653, MetaCyc_GHAL_3326_MONOMER, HCH_01846, MetaCyc_GHAL_1774_MONOMER, HCH_01805, HCH_02622, HCH_06702, MetaCyc_GHAL_1736_MONOMER, MetaCyc_GHAL_2523_MONOMER, HCH_04463, HCH_06160, MetaCyc_GHAL_4642_MONOMER, MetaCyc_GHAL_5950_MONOMER, MetaCyc_GHAL_5951_MONOMER, MetaCyc_GHAL_5962_MONOMER, MetaCyc_GHAL_4281_MONOMER, HCH_03859, HCH_02799, HCH_04972, MetaCyc_GHAL_2963_MONOMER, MetaCyc_GHAL_4792_MONOMER, MetaCyc_GHAL_5151_MONOMER, HCH_04507, HCH_05396, HCH_06359, MetaCyc_GHAL_6159_MONOMER, HCH_04407, MetaCyc_GHAL_4224_MONOMER

Subsystem: Cysteine and methionine metabolism